One subsystem of Eubacterium_hallii_DSM_3353_kbase_refined (hzauzqy/Exogenous-Nutrients), a genome-scale metabolic model of Anaerobutyricum hallii DSM 3353: 13 reactions and 17 genes.

1. 3-deoxy-D-arabino-heptulosonate 7-phosphate synthetase, EC 2.5.1.54
   D-Erythrose 4-phosphate + H2O + Phosphoenolpyruvate => 2-Dehydro-3-deoxy-D-arabino-heptonate 7-phosphate + phosphate  (cytosol)
   Genes: Eubacterium_hallii_DSM_3353.fna_assembly.RAST.CDS.2559

2. 3-dehydroquinate synthase, EC 4.2.3.4
   2-Dehydro-3-deoxy-D-arabino-heptonate 7-phosphate => 3-Dehydroquinate + phosphate  (cytosol)
   Genes: Eubacterium_hallii_DSM_3353.fna_assembly.RAST.CDS.1257

3. 3-dehydroquinate dehydratase, irreversible, EC 4.2.1.10
   3-Dehydroquinate => 3-Dehydroshikimate + H2O  (cytosol)
   Genes: Eubacterium_hallii_DSM_3353.fna_assembly.RAST.CDS.1646

4. shikimate dehydrogenase, EC 1.1.1.25, 1.1.1.282
   3-Dehydroshikimate + H+ + NADPH <=> NADP+ + Shikimate  (cytosol)
   Genes: Eubacterium_hallii_DSM_3353.fna_assembly.RAST.CDS.332 or Eubacterium_hallii_DSM_3353.fna_assembly.RAST.CDS.2487 or Eubacterium_hallii_DSM_3353.fna_assembly.RAST.CDS.1645 or Eubacterium_hallii_DSM_3353.fna_assembly.RAST.CDS.2493

5. shikimate:NAD+ 3-oxidoreductase
   NAD+ + Shikimate <=> 3-Dehydroshikimate + H+ + NADH  (cytosol)
   Genes: Eubacterium_hallii_DSM_3353.fna_assembly.RAST.CDS.2493 or Eubacterium_hallii_DSM_3353.fna_assembly.RAST.CDS.1645 or Eubacterium_hallii_DSM_3353.fna_assembly.RAST.CDS.2487

6. shikimate kinase, EC 2.7.1.71
   ATP + Shikimate => ADP + H+ + Shikimate 5-phosphate  (cytosol)
   Genes: Eubacterium_hallii_DSM_3353.fna_assembly.RAST.CDS.2880 or Eubacterium_hallii_DSM_3353.fna_assembly.RAST.CDS.1644

7. 3-phosphoshikimate 1-carboxyvinyltransferase, EC 2.5.1.19
   Phosphoenolpyruvate + Shikimate 5-phosphate <=> 5-O-(1-Carboxyvinyl)-3-phosphoshikimate + phosphate  (cytosol)
   Genes: Eubacterium_hallii_DSM_3353.fna_assembly.RAST.CDS.187

8. chorismate synthase, EC 4.2.3.5
   5-O-(1-Carboxyvinyl)-3-phosphoshikimate => chorismate + phosphate  (cytosol)
   Genes: Eubacterium_hallii_DSM_3353.fna_assembly.RAST.CDS.1516

9. chorismate mutase, EC 5.4.99.5
   chorismate => Prephenate  (cytosol)
   Genes: Eubacterium_hallii_DSM_3353.fna_assembly.RAST.CDS.1677 or Eubacterium_hallii_DSM_3353.fna_assembly.RAST.CDS.1644

10. prephenate dehydratase, EC 4.2.1.51, 4.2.1.91
   H+ + Prephenate => CO2 + H2O + keto-phenylpyruvate  (cytosol)
   Genes: Eubacterium_hallii_DSM_3353.fna_assembly.RAST.CDS.1677 or Eubacterium_hallii_DSM_3353.fna_assembly.RAST.CDS.1644

11. Phenylalanine Transaminase, EC 2.6.1.1, 2.6.1.5, 2.6.1.57
   2-Oxoglutarate + L-phenylalanine <=> L-glutamate + keto-phenylpyruvate  (cytosol)
   Genes: Eubacterium_hallii_DSM_3353.fna_assembly.RAST.CDS.2011 or Eubacterium_hallii_DSM_3353.fna_assembly.RAST.CDS.2314 or Eubacterium_hallii_DSM_3353.fna_assembly.RAST.CDS.1206 or Eubacterium_hallii_DSM_3353.fna_assembly.RAST.CDS.2011 or Eubacterium_hallii_DSM_3353.fna_assembly.RAST.CDS.2314 or Eubacterium_hallii_DSM_3353.fna_assembly.RAST.CDS.2049 or Eubacterium_hallii_DSM_3353.fna_assembly.RAST.CDS.976

12. L-quinate:NADP+ 3-oxidoreductase
   NADP+ + Quinate <=> 3-Dehydroquinate + H+ + NADPH  (cytosol)
   Genes: Eubacterium_hallii_DSM_3353.fna_assembly.RAST.CDS.2487 or Eubacterium_hallii_DSM_3353.fna_assembly.RAST.CDS.2493 or Eubacterium_hallii_DSM_3353.fna_assembly.RAST.CDS.1645

13. Quinate:NAD+ 5-oxidoreductase
   NAD+ + Quinate <=> 3-Dehydroquinate + H+ + NADH  (cytosol)
   Genes: Eubacterium_hallii_DSM_3353.fna_assembly.RAST.CDS.2487 or Eubacterium_hallii_DSM_3353.fna_assembly.RAST.CDS.2493 or Eubacterium_hallii_DSM_3353.fna_assembly.RAST.CDS.1645

Subsystem: Phenylalanine metabolism